AGORA2 Acinetobacter baumannii ACICU: Alanine and aspartate metabolism
Organism: Acinetobacter baumannii ACICU
11 reactions and 18 genes.

reaction | equation | compartment | EC | gene rule | PMID
D-alanine--D-alanine ligase (EC 6.3.2.4) | 2 D-alanine + ATP => ADP + D-Alanyl-D-alanine + H+ + phosphate | cytosol | 6.3.2.4 | - | -
Alanine Racemase | L-alanine <=> D-alanine | cytosol | 5.1.1.1 | 405416.6.224.peg or 405416.6.2430.peg | -
D-Amino acid dehydrogenase | D-alanine + FAD + H2O => FADH2 + Ammonium + Pyruvate | cytosol | 1.4.99.1 | ACICU_RS00650 or ACICU_RS10580 | -
ala-L[c]:3-oxopropanoate aminotransferase | 2-methyl-3-oxopropanoate + L-alanine <=> (S)-3-aminoisobutyric acid + Pyruvate | cytosol | 2.6.1.18 | ACICU_RS12185 | -
Argininosuccinate Lyase | N(omega)-(L-Arginino)succinate <=> L-arginine + Fumarate | cytosol | 4.3.2.1 | 405416.6.2693_25.peg or 405416.6.380_26.peg | -
Argininosuccinate Synthase | L-aspartate + ATP + L-citrulline => AMP + N(omega)-(L-Arginino)succinate + H+ + Diphosphate | cytosol | 6.3.4.5 | 405416.6.1199_23.peg | -
Asparagine Synthase (Glutamine-Hydrolysing) | L-aspartate + ATP + L-glutamine + H2O => AMP + L-asparagine + L-glutamate + H+ + Diphosphate | cytosol | 6.3.5.4 | - | -
L-Asparagine Amidohydrolase / Cyanoamino Acid Metabolism / Nitrogen Metabolism Ec:3.5.1.1 Ec:3.5.1.38 | L-asparagine + H2O => L-aspartate + Ammonium | cytosol | 3.5.1.38 | 405416.6.1578_15.peg or 405416.6.533_16.peg | -
L-aspartate 4-carboxy-lyase (L-alanine-forming) irreversible | L-aspartate + H+ => L-alanine + CO2 | cytosol | - | 405416.6.2459.peg | -
L-aspartase | L-aspartate => Fumarate + Ammonium | cytosol | 4.3.1.1 | ACICU_RS08890 | -
Aspartate Transaminase | 2-Oxoglutarate + L-aspartate <=> L-glutamate + Oxaloacetate | cytosol | 2.6.1.1 | 405416.6.1531.peg or 405416.6.1545.peg or 405416.6.2188.peg or 405416.6.2545.peg or 405416.6.3589.peg or 405416.6.3656.peg | -